Triacylglycerol Degradation TG(18:1(9Z)/18:2(9Z,12Z)/20:0) (SMP0012811, PW013674)

Organism: Arabidopsis thaliana
Category: Metabolite Pathway / Metabolic

Summary
In higher plants, the primary seed storage reserve is triacylglycerol rather than carbohydrates. Thus, triacylglycerol degradation is an important pathway from which plants obtain energy for growth. First, triacylglycerol lipase, an enzyme localized to the oil body (storage vacuole) membrane, catalyzes the conversion of a triglyceride into a 1,2-diglyceride. Second, the predicted enzyme diglyceride lipase (coloured orange in the image) is theorized to catalyze the conversion of a 1,2-diglyceride iinto a 2-acylglycerol. Third, a 2-acylglycerol is spontaneously converted into a 1-monoglyceride. Fourth, acylhydrolase catalyzes the conversion of a 1-monoglyceride into glycerol. Fifth, glycerol kinase catalyzes the conversion of glycerol into glycerol 3-phosphate. Sixth, glycerol-3-phosphate dehydrogenase (coloured dark green in the image), localized to the mitochondrial inner membrane, catalyzes the conversion of glycerol 3-phosphate into glycerone phosphate.

Steps
1. Water + TG(18:1(9Z)/18:2(9Z,12Z)/20:0)[iso6] => Arachidic acid + Hydrogen Ion + DG(18:1(9Z)/18:2(9Z,12Z)/0:0); catalysed by triacylglycerol lipase (SDP1); EC 3.1.1.3
2. Water + DG(18:1(9Z)/18:2(9Z,12Z)/0:0) => Oleic acid + Hydrogen Ion + MG(0:0/18:2(9Z,12Z)/0:0); catalysed by diglyceride lipase (?); EC 3.1.1.34/3.1.1.79
3. MG(0:0/18:2(9Z,12Z)/0:0) => MG(18:2(9Z,12Z)/0:0/0:0); spontaneous
4. Water + MG(18:2(9Z,12Z)/0:0/0:0) => Glycerol + Linoleic acid + Hydrogen Ion; catalysed by acylhydrolase (DSEL); EC 3.1.1.23
5. Glycerol + Adenosine triphosphate <=> Adenosine diphosphate + Hydrogen Ion + Glycerol 3-phosphate; catalysed by glycerol kinase (NHO1); EC 2.7.1.30
6. Transport: Glycerol 3-phosphate [Cytosol] => Glycerol 3-phosphate [Mitochondrial Inner Membrane]; transporter: glycerol 3-phosphate transporter (?)
7. Glycerol 3-phosphate + an electron-transfer quinone => Glycerone phosphate + electron-transfer quinol; catalysed by glycerol-3-phosphate dehydrogenase (SDP6); EC 1.1.5.3

Linked pathways
diacylglycerol and triacylglycerol biosynthesis via TG(18:1(9Z)/18:2(9Z,12Z)/20:0)[iso6]

Proteins
glycerol kinase (NHO1, Q9M8L4); acylhydrolase (DSEL, O49523); glycerol 3-phosphate transporter (?, Z0Z000); glycerol-3-phosphate dehydrogenase (SDP6, Q9SS48); diglyceride lipase (?, Z0Z000); triacylglycerol lipase (SDP1, Q9LZA6)

Metabolites
Adenosine diphosphate; Adenosine triphosphate; Arachidic acid; DG(18:1(9Z)/18:2(9Z,12Z)/0:0); Glycerol; Glycerol 3-phosphate; Glycerone phosphate; Hydrogen Ion; Linoleic acid; MG(0:0/18:2(9Z,12Z)/0:0); MG(18:2(9Z,12Z)/0:0/0:0); Oleic acid; TG(18:1(9Z)/18:2(9Z,12Z)/20:0)[iso6]; Water; an electron-transfer quinone; electron-transfer quinol

References
PMID 22303259, PMID 21477884, PMID 14756771, PMID 12586344, PMID 11130712, PMID 27862469, PMID 11130713